Entner-Doudoroff pathway III (semi-phosphorylative) in an organism or community that the file does not name
Subsystem of filtered-Reactions.tbl (DriesClose/Validation-PaRMMoSaHN), a genome-scale metabolic model of an organism or community that the file does not name. It holds 12 reactions and 5 genes.

reaction | equation | compartment | EC | gene rule | PMID
rxn00459_c0: 2-phospho-D-glycerate hydro-lyase (phosphoenolpyruvate-forming) | 2-Phospho-D-glycerate <=> H2O + Phosphoenolpyruvate | cytosol | 4.2.1.11 | OCPOBL_03835 | -
rxn00148_c0: ATP:pyruvate 2-O-phosphotransferase | H+ + ADP + Phosphoenolpyruvate => Pyruvate + ATP | cytosol | 2.7.1.40 | OCPOBL_28815 | -
rxn00304_c0: GTP:pyruvate 2-O-phosphotransferase | H+ + Phosphoenolpyruvate + GDP => Pyruvate + GTP | cytosol | 2.7.1.40 | OCPOBL_28815 | -
rxn00411_c0: CTP:pyruvate 2-O-phosphotransferase | H+ + Phosphoenolpyruvate + CDP => Pyruvate + CTP | cytosol | 2.7.1.40 | OCPOBL_28815 | -
rxn00460_c0: UTP:pyruvate 2-O-phosphotransferase | H+ + UDP + Phosphoenolpyruvate => Pyruvate + UTP | cytosol | 2.7.1.40 | OCPOBL_28815 | -
rxn00517_c0: ITP:pyruvate 2-O-phosphotransferase | H+ + Phosphoenolpyruvate + IDP => Pyruvate + ITP | cytosol | 2.7.1.40 | OCPOBL_28815 | -
rxn00840_c0: dATP:pyruvate 2-O-phosphotransferase | H+ + Phosphoenolpyruvate + dADP => Pyruvate + dATP | cytosol | 2.7.1.40 | OCPOBL_28815 | -
rxn01354_c0: dGTP:pyruvate 2-O-phosphotransferase | H+ + Phosphoenolpyruvate + dGDP => Pyruvate + dGTP | cytosol | 2.7.1.40 | OCPOBL_28815 | -
rxn01667_c0: NTP:pyruvate O2-phosphotransferase | H+ + Phosphoenolpyruvate + NDP => Pyruvate + NTP | cytosol | 2.7.1.40 | OCPOBL_28815 | -
rxn01106_c0: 2-Phospho-D-glycerate 2,3-phosphomutase | 2-Phospho-D-glycerate <=> 3-Phosphoglycerate | cytosol | 5.4.2.12 | OCPOBL_03795 | -
rxn01121_c0: D-gluconate hydro-lyase (2-dehydro-3-deoxy-D-gluconate-forming) | GLCN => H2O + 2-keto-3-deoxygluconate | cytosol | 4.2.1.140, 4.2.1.39 | OCPOBL_03230 or OCPOBL_10540 | -
rxn02936_c0: 3-Phospho-D-erythronate hydro-lyase | 3-Phospho-D-erythronate <=> H2O + Phosphoenol-4-deoxy-3-tetrulosonate | cytosol | 4.2.1.11 | OCPOBL_03835 | -